B_wexlerae (DriesClose/Validation-PaRMMoSaHN): pyruvate fermentation to ethanol I
Organism: an organism or community that the file does not name
21 reactions and 8 genes.

- Pyruvate + CoA => Formate + Acetyl-CoA in the cytosol. Acetyl-CoA:formate C-acetyltransferase (EC 2.3.1.54), encoded by KMAKEL_19000. KEGG R00212; MetaNetX MNXR102514.
- NAD + CoA + Acetaldehyde <=> H+ + NADH + Acetyl-CoA in the cytosol. acetaldehyde:NAD+ oxidoreductase (CoA-acetylating) (EC 1.2.1.10), encoded by KMAKEL_02460. KEGG R00228; MetaNetX MNXR95210.
- NAD + Ethanol <=> H+ + NADH + Acetaldehyde in the cytosol. Ethanol:NAD+ oxidoreductase (EC 1.1.1.1), encoded by KMAKEL_11665. KEGG R00754; MetaNetX MNXR95725.
- NAD + Glycerol <=> H+ + NADH + D-Glyceraldehyde in the cytosol. Glycerol:NAD+ oxidoreductase (EC 1.1.1.1), encoded by KMAKEL_11665 or KMAKEL_16290. KEGG R01036; MetaNetX MNXR95709.
- NAD + CoA + Butanal <=> H+ + NADH + Butyryl-CoA in the cytosol. butanal:NAD+ oxidoreductase (CoA-acylating) (EC 1.2.1.57), encoded by KMAKEL_02460 or KMAKEL_11665. KEGG R01172; MetaNetX MNXR96320.
- NAD + Retinol <=> H+ + NADH + Retinal in the cytosol. Retinol:NAD+ oxidoreductase (EC 1.1.1.1), encoded by KMAKEL_11665. KEGG R02124; MetaNetX MNXR103439.
- H+ + NADH + Propanal <=> NAD + Optal in the cytosol. Propane-1,3-diol:NAD+ 1-oxidoreductase (EC 1.1.1.1), encoded by KMAKEL_02405 or KMAKEL_07150 or KMAKEL_11665 or KMAKEL_13690 or KMAKEL_18440. KEGG R02377; MetaNetX MNXR95727.
- NAD + 2-phenylethanol <=> H+ + NADH + alpha-Tolualdehyde in the cytosol. Phenylethylalcohol:NAD+ oxidoreductase (EC 1.1.1.1), encoded by KMAKEL_11665. KEGG R02611; MetaNetX MNXR95722.
- NAD + Tyrosol <=> H+ + NADH + 4-Hydroxyphenylacetaldehyde in the cytosol. 4-Hydroxyphenylethanol:NAD+ oxidoreductase (EC 1.1.1.1), encoded by KMAKEL_11665. KEGG R04304; MetaNetX MNXR108795.
- NAD + 5beta-Cholestane-3alpha,7alpha,26-triol <=> H+ + NADH + 3alpha,7alpha-Dihydroxy-5beta-cholestan-26-al in the cytosol. rxn03282 (EC 1.1.1.1), encoded by KMAKEL_11665. KEGG R04805; MetaNetX MNXR109129.
- NAD + 3,4-Dihydroxyphenylethyleneglycol <=> H+ + NADH + 3,4-Dihydroxymandelaldehyde in the cytosol. 3,4-Dihydroxyphenylethyleneglycol:NAD+ oxidoreductase (EC 1.1.1.1), encoded by KMAKEL_11665. KEGG R04880; MetaNetX MNXR94833.
- NAD + Isoamyl alcohol <=> H+ + NADH + 3-Methylbutanal in the cytosol. 3-Methylbutanol:NAD(P) oxidoreductase (EC 1.1.1.1), encoded by KMAKEL_11665. MetaNetX MNXR95720.
- NAD + 1-Naphthalenemethanol <=> H+ + NADH + 1-Naphthaldehyde in the cytosol. 1-hydroxymethylnaphthalene:NAD+ oxidoreductase (EC 1.1.1.1), encoded by KMAKEL_11665. KEGG R06917; MetaNetX MNXR110642.
- NAD + (2-Naphthyl)methanol <=> H+ + NADH + 2-Naphthaldehyde in the cytosol. (2-naphthyl)methanol:NAD+ oxidoreductase (EC 1.1.1.1), encoded by KMAKEL_11665. KEGG R06927; MetaNetX MNXR110652.
- CoA + 2-Oxobutyrate => Formate + Propionyl-CoA in the cytosol. propanoyl-CoA:formate C-propanoyltransferase (EC 2.3.1.54), encoded by KMAKEL_19000. KEGG R06987; MetaNetX MNXR102135.
- H+ + NADH + Chloral hydrate => H2O + NAD + Trichloroethanol in the cytosol. Trichloroethanol:NAD+ oxidoreductase (EC 1.1.1.1), encoded by KMAKEL_11665. KEGG R07105; MetaNetX MNXR110813.
- H+ + NADH + Aldophosphamide <=> NAD + Alcophosphamide in the cytosol. alcophosphamide:NAD+ oxidoreductase (EC 1.1.1.1), encoded by KMAKEL_11665. KEGG R08281; MetaNetX MNXR111836.
- NAD + 2-Phenyl-1,3-propanediol monocarbamate <=> H+ + NADH + 3-Carbamoyl-2-phenylpropionaldehyde in the cytosol. 2-phenyl-1,3-propanediol monocarbamate:NAD+ oxidoreductase (EC 1.1.1.1), encoded by KMAKEL_11665. KEGG R08306; MetaNetX MNXR111858.
- NAD + 4-Hydroxy-5-phenyltetrahydro-1,3-oxazin-2-one <=> H+ + NADH + 5-Phenyl-1,3-oxazinane-2,4-dione in the cytosol. 4-hydroxy-5-phenyltetrahydro-1,3-oxazin-2-one:NAD+ oxidoreductase (EC 1.1.1.1), encoded by KMAKEL_11665. KEGG R08310; MetaNetX MNXR111862.
- NAD + trans-3-Chloro-2-propene-1-ol <=> H+ + NADH + 3-Chloroallyl aldehyde in the cytosol. trans-3-Chloro-2-propene-1-ol:NAD+ oxidoreductase (EC 1.1.1.1), encoded by KMAKEL_11665. KEGG R05233; MetaNetX MNXR109409.
- NAD + cis-3-Chloro-2-propene-1-ol <=> H+ + NADH + cis-3-Chloroallyl aldehyde in the cytosol. cis-3-Chloro-2-propene-1-ol:NAD+ oxidoreductase (EC 1.1.1.1), encoded by KMAKEL_11665. KEGG R05234; MetaNetX MNXR109410.